One subsystem of 1123523.3 (emmamglass/PATHGENN), a genome-scale metabolic model of Staphylococcus aureus subsp. aureus 11819-97: 80 reactions and 74 genes.
The model file names no subsystems; reactions are grouped by the subsystem or pathway that their identifiers have in BiGG, VMH, KEGG or MetaCyc, so a group may be only a fragment of its pathway.
Identifiers like sau:SA1461 are KEGG genes, often of other species, which seem to stand in for this genome's matching genes.

1. 1-(5'-Phosphoribosyl)-5-Amino-4-Imidazolecarboxamide:Pyrophosphate Phosphoribosyltransferase, EC 2.4.2.7
   5-Amino-4-imidazolecarboxyamide + PRPP -> AICAR + PPi + H+  (cytosol)
   Genes: sau:SA1461 or syf:Synpcc7942_2454

2. 10-Formyltetrahydrofolate:5'-phosphoribosyl-5-amino-4-, EC 2.1.2.3
   10-Formyltetrahydrofolate + AICAR <-> FAICAR + Tetrahydrofolate  (cytosol)
   Genes: suz:MS7_1031

3. Phosphoribosylglycinamide Formyltransferase, EC 2.1.2.2
   10-Formyltetrahydrofolate + GAR <-> H+ + Tetrahydrofolate + N-Formyl-GAR  (cytosol)
   Genes: suz:MS7_1030

4. Phosphoribosylformylglycinamidine Synthase, EC 6.3.5.3
   N-Formyl-GAR + H2O + ATP + L-Glutamine -> 5'-Phosphoribosylformylglycinamidine + ADP + Phosphate + L-Glutamate + H+  (cytosol)
   Genes: tnr:Thena_1233 or taci:TDSAC_1210

5. Phosphoribosylformylglycinamidine Cyclo-Ligase, EC 6.3.3.1
   ATP + 5'-Phosphoribosylformylglycinamidine <-> AIR + ADP + Phosphate + H+  (cytosol)
   Genes: suz:MS7_1029

6. 5-Amino-1-(5-Phospho-D-Ribosyl)Imidazole:Carbon-Dioxide Ligase (Adp-Forming), EC 6.3.4.18
   ATP + H2CO3 + AIR -> 5-phosphoribosyl-5-carboxyaminoimidazole + ADP + Phosphate + 2 H+  (cytosol)
   Genes: suz:MS7_1023

7. IMP 1,2-hydrolase (decyclizing), EC 2.1.2.3, 3.5.4.10
   FAICAR -> H2O + IMP  (cytosol)
   Genes: suz:MS7_1031

8. ADENYLOSUCCINATE-SYNTHASE-RXN, EC 6.3.4.4
   GTP + L-Aspartate + IMP -> Phosphate + GDP + Adenylosuccinate + 2 H+  (cytosol)
   Genes: sam:MW0017

9. 6-N-(1,2-dicarboxyethyl)AMP AMP-lyase, EC 4.3.2.2
   Adenylosuccinate <-> AMP + Fumarate  (cytosol)
   Genes: sau:SA1724

10. 6-N-(1,2-Dicarboxyethyl)Amp Amp-Lyase, EC 4.3.2.2
   SAICAR <-> Fumarate + AICAR  (cytosol)
   Genes: sau:SA1724

11. 5'-AMP nucleotidase, EC 3.1.3.5, 3.1.3.99
   H2O + IMP <-> Phosphate + Inosine  (cytosol)
   Genes: smus:C7J88_06165 or sdp:NCTC12225_02140 or pgin:FRZ67_10295

12. Inosinase, EC 3.2.2.1, 3.2.2.2
   Inosine + H2O <-> HYXN + beta-D-Ribofuranose  (cytosol)
   Genes: sje:AAV35_000745 or sau:SA2078

13. Hypoxanthine Phosphoribosyltransferase, EC 2.4.2.8
   HYXN + PRPP -> PPi + H+ + IMP  (cytosol)
   Genes: sau:SA0468

14. IMP dehydrogenase, EC 1.1.1.205
   H2O + NAD + IMP <-> NADH + H+ + XMP  (cytosol)
   Genes: sau:SA0375 or bzg:C4H11_10405

15. Xanthosine 5'-Phosphate Phosphohydrolase, EC 3.1.3.5
   H2O + XMP -> Phosphate + Xanthosine  (cytosol)
   Genes: smus:C7J88_06165 or sdp:NCTC12225_02140 or pgin:FRZ67_10295

16. RXN0-363, EC 3.2.2.1, 3.2.2.8
   Xanthosine + H2O <-> D-Ribose + XAN  (cytosol)
   Genes: sje:AAV35_000745 or sau:SA2078

17. Xmp:Pyrophosphate Phosphoribosyltransferase, EC 2.4.2.22, 2.4.2.8
   XAN + PRPP -> XMP + PPi + H+  (cytosol)
   Genes: sau:SA0468 or suz:MS7_0377 or esg:EsVE80_15250

18. Gmp Synthetase, EC 6.3.4.1, 6.3.5.2
   ATP + NH3 + XMP -> PPi + AMP + 3 H+ + GMP  (cytosol)
   Genes: lsz:JCM16776_0247 or sau:SA0376

19. 5'-AMP nucleotidase, EC 3.1.3.5
   H2O + GMP <-> Phosphate + Guanosine  (cytosol)
   Genes: smus:C7J88_06165 or sdp:NCTC12225_02140 or pgin:FRZ67_10295

20. Guanosine ribohydrolase, EC 3.2.2.1
   Guanosine + H2O <-> Guanine + beta-D-Ribofuranose  (cytosol)
   Genes: sje:AAV35_000745 or sau:SA2078

21. Diphosphate 5-Phospho-Alpha-D-Ribosyltransferase, EC 2.4.2.22, 2.4.2.7, 2.4.2.8
   Guanine + PRPP -> GMP + PPi + H+  (cytosol)
   Genes: sau:SA1461 or sau:SA0468 or syf:Synpcc7942_2454 or suz:MS7_0377 or esg:EsVE80_15250

22. Guanylate Kinase, EC 2.7.4.8
   ATP + H+ + GMP <-> ADP + GDP  (cytosol)
   Genes: suz:MS7_1167

23. Inosine-5'-Phosphate:Nadp+ Oxidoreductase (Aminating), EC 1.6.6.8, 1.7.1.7
   NADPH + 2 H+ + GMP -> NADP + NH3 + IMP  (cytosol)
   Genes: sac:SACOL1371

24. Deoxyguanosine:orthophosphate ribosyltransferase, EC 2.4.2.1, 2.4.2.4
   Guanine + deoxyribose-1-phosphate -> Phosphate + Deoxyguanosine  (cytosol)
   Genes: sau:SA1940 or sau:SA0131

25. ATP:deoxyguanosine 5'-phosphotransferase, EC 2.7.1.113
   ATP + Deoxyguanosine <-> ADP + H+ + dGMP  (cytosol)
   Genes: sau:SA0515

26. 2'-Deoxyguanosine 5'-monophosphate phosphohydrolase, EC 3.1.3.5
   H2O + dGMP -> Deoxyguanosine + Phosphate  (cytosol)
   Genes: smus:C7J88_06165 or msq:BKP64_14525 or sdp:NCTC12225_02140 or pgin:FRZ67_10295

27. Dgmp Phosphotransferase, EC 2.7.4.12, 2.7.4.8
   ATP + H+ + dGMP <-> ADP + dGDP  (cytosol)
   Genes: suz:MS7_1167

28. 2'-Deoxyguanosine 5'-diphosphate:oxidized-thioredoxin, EC 1.17.4.1
   GDP + trdrd <-> H2O + dGDP + trdox  (cytosol)
   Genes: pzi:CWO85_01355 or sau:SA0687 or sam:MW0693

29. Dgdp Phosphotransferase, EC 2.7.4.6
   ATP + dGDP <-> ADP + dGTP  (cytosol)
   Genes: sau:SA1301

30. 2'-Deoxyguanosine 5'-triphosphate diphosphohydrolase, EC 3.6.1.-, 3.6.1.19
   H2O + dGTP -> dGMP + PPi + 2 H+  (cytosol)
   Genes: sala:ESZ53_13140 or sam:MW1034

31. dATP:pyruvate O2-phosphotransferase, EC 2.7.1.40
   Phosphoenolpyruvate + H+ + dGDP <-> Pyruvate + dGTP  (cytosol)
   Genes: sau:SA1520

32. GTP:pyruvate 2-O-phosphotransferase, EC 2.7.1.40
   GDP + Phosphoenolpyruvate + H+ <-> Pyruvate + GTP  (cytosol)
   Genes: sau:SA1520

33. dATP:pyruvate 2-O-phosphotransferase, EC 2.7.1.40
   Phosphoenolpyruvate + H+ + dADP <-> Pyruvate + dATP  (cytosol)
   Genes: sau:SA1520

34. Dadp Phosphotransferase, EC 2.7.4.6
   ATP + dADP <-> ADP + dATP  (cytosol)
   Genes: sau:SA1301

35. 2'-Deoxyadenosine 5'-diphosphate:oxidized-thioredoxin, EC 1.17.4.1
   ADP + trdrd <-> H2O + dADP + trdox  (cytosol)
   Genes: pzi:CWO85_01355 or sau:SA0687 or sam:MW0693

36. Atp:Damp Phosphotransferase, EC 2.7.4.11, 2.7.4.3
   ATP + H+ + dAMP <-> ADP + dADP  (cytosol)
   Genes: sau:SA2027

37. Purine Nucleoside Phosphorylase, EC 2.4.2.1, 2.4.2.15
   Guanine + Ribose 1-phosphate -> Phosphate + Guanosine  (cytosol)
   Genes: sau:SA1940 or sau:SA0131

38. N-Ribosyladenine Ribohydrolase, EC 3.2.2.1, 3.2.2.7
   Adenosine + H2O <-> Adenine + beta-D-Ribofuranose  (cytosol)
   Genes: sje:AAV35_000745 or sau:SA2078

39. ADENPRIBOSYLTRAN-RXN, EC 2.4.2.7, 2.4.2.8
   PRPP + Adenine -> AMP + PPi + H+  (cytosol)
   Genes: sau:SA1461 or sau:SA0468 or syf:Synpcc7942_2454

40. Purine Nucleoside Phosphorylase, EC 2.4.2.1
   Phosphate + Adenosine <-> Adenine + Ribose 1-phosphate  (cytosol)
   Genes: sau:SA1940 or sau:SA0131

41. Deoxyadenosine:orthophosphate ribosyltransferase, EC 2.4.2.1
   Adenine + deoxyribose-1-phosphate -> Phosphate + Deoxyadenosine  (cytosol)
   Genes: sau:SA1940 or sau:SA0131

42. ATP:deoxyadenosine 5'-phosphotransferase, EC 2.7.1.76
   ATP + Deoxyadenosine <-> ADP + H+ + dAMP  (cytosol)
   Genes: sau:SA0514

43. 2'-Deoxyadenosine 5'-monophosphate phosphohydrolase, EC 3.1.3.5
   dAMP + H2O -> Deoxyadenosine + Phosphate  (cytosol)
   Genes: smus:C7J88_06165 or msq:BKP64_14525 or sdp:NCTC12225_02140 or pgin:FRZ67_10295

44. Inosine:Phosphate Alpha-D-Ribosyltransferase, EC 2.4.2.1, 2.4.2.15
   HYXN + Ribose 1-phosphate -> Phosphate + Inosine  (cytosol)
   Genes: sau:SA1940 or sau:SA0131

45. Xanthosine:Orthophosphate Ribosyltransferase, EC 2.4.2.-, 2.4.2.1
   XAN + Ribose 1-phosphate -> Phosphate + Xanthosine  (cytosol)
   Genes: sau:SA1940 or sau:SA0131

46. GMP synthase, EC 6.3.5.2
   H2O + ATP + L-Glutamine + XMP -> PPi + AMP + L-Glutamate + 3 H+ + GMP  (cytosol)
   Genes: lsz:JCM16776_0247 or sau:SA0376

47. Deoxyinosine:orthophosphate ribosyltransferase, EC 2.4.2.1, 2.4.2.4
   HYXN + deoxyribose-1-phosphate -> Deoxyinosine + Phosphate  (cytosol)
   Genes: sau:SA1940 or sau:SA0131

48. ATP:carbamate phosphotransferase, EC 2.7.2.2
   ADP + 2 H+ + Carbamoylphosphate -> ATP + CO2 + NH3  (cytosol)
   Genes: suz:MS7_1125 or sad:SAAV_2701

49. Sulfate Adenylyltransferase, EC 2.7.7.4
   APS + PPi -> Sulfate + ATP  (cytosol)
   Genes: gur:Gura_3828 or aeh:Mlg_1260 or pmob:HG718_01310 or pcay:FRD00_13355 or aoz:HUE56_19560 or bju:BJ6T_83700

50. Adenylylsulfate Kinase, EC 2.7.1.25
   ATP + APS <-> 3-phosphoadenylylsulfate + ADP + H+  (cytosol)
   Genes: gur:Gura_3828 or pmob:HG718_01310 or pcay:FRD00_13355 or aoz:HUE56_19560 or bju:BJ6T_83700

51. 2',3'-Cyclic GMP 3'-nucleotidohydrolase, EC 3.1.4.16
   2',3'-Cyclic GMP + H2O <-> Gp + H+  (cytosol)
   Genes: skl:C7J89_10895 or smus:C7J88_06165 or suf:SARLGA251_01190

52. 3'-nucleotidase (GMP), EC 3.1.3.6
   H2O + Gp -> Phosphate + Guanosine  (cytosol)
   Genes: skl:C7J89_10895 or smus:C7J88_06165 or suf:SARLGA251_01190

53. 2',3'-Cyclic AMP 3'-nucleotidohydrolase, EC 3.1.4.16
   2',3'-Cyclic AMP + H2O <-> 3'-AMP + H+  (cytosol)
   Genes: skl:C7J89_10895 or smus:C7J88_06165 or suf:SARLGA251_01190

54. 3'-Adenosine monophosphate phosphohydrolase, EC 3.1.3.6
   H2O + 3'-AMP -> Phosphate + Adenosine  (cytosol)
   Genes: skl:C7J89_10895 or smus:C7J88_06165 or suf:SARLGA251_01190

55. ADENOSINE-KINASE-RXN, EC 2.7.1.20, 2.7.1.74
   ATP + Adenosine -> ADP + AMP + H+  (cytosol)
   Genes: sau:SA0514

56. XTP pyrophosphohydrolase, EC 3.6.1.-, 3.6.1.19, 3.6.1.66
   XTP + H2O -> PPi + 2 H+ + XMP  (cytosol)
   Genes: sala:ESZ53_13140 or sam:MW1034

57. GTP diphosphohydrolase (diphosphate-forming), EC 3.6.1.19, 3.6.1.8
   H2O + GTP -> PPi + 2 H+ + GMP  (cytosol)
   Genes: sala:ESZ53_13140 or sam:MW1034

58. APS:ATP adenylyltransferase, EC 2.7.7.53
   ATP + APS -> AppppA + Sulfate + H+  (cytosol)
   Genes: mmal:CKJ54_13250

59. ADP:ATP adenylyltransferase, EC 2.7.7.53
   ATP + ADP -> Phosphate + H+ + AppppA  (cytosol)
   Genes: mmal:CKJ54_13250

60. 3.6.4.9-RXN, EC 3.6.1.15, 3.6.1.3, 3.6.1.5
   H2O + ATP -> ADP + Phosphate + H+  (cytosol)
   Genes: aaxa:NCTC10138_00241 or gsa:FOC50_02905 or abra:BN85309200 or mmh:Mmah_1006 or suz:MS7_2564

61. Adp-Ribose Pyrophosphatase, EC 3.6.1.-, 3.6.1.13, 3.6.1.21
   ADPribose + H2O -> ribose-5-phosphate + AMP + 2 H+  (cytosol)
   Genes: sam:MW1453 or ans:ArsFIN_06650

62. 5'-Nucleotidase, EC 3.1.3.5
   H2O + AMP -> Phosphate + Adenosine  (cytosol)
   Genes: smus:C7J88_06165 or sdp:NCTC12225_02140 or pgin:FRZ67_10295

63. Adenylate Cyclase, Nucleus, EC 4.6.1.1
   ATP -> PPi + H+ + cAMP  (cytosol)
   Genes: arp:NIES39_E02730 or lfs:HFV01_24045 or len:LEP3755_10520 or ter:Tery_3412 or aba:Acid345_2395 or bof:FQV39_14725 or apm:HIMB5_00008340

64. Adenosine 3',5'-Phosphate 5'-Nucleotidohydrolase, Nucleus, EC 3.1.4.17, 3.1.4.53
   cAMP + H2O -> AMP + H+  (cytosol)
   Genes: pfk:PFAS1_08670 or ccoh:SAMEA4530647_0482

65. Guanylate Cyclase, Nucleus, EC 4.6.1.1, 4.6.1.2
   GTP -> cGMP + PPi + H+  (cytosol)
   Genes: arp:NIES39_E02730 or lfs:HFV01_24045 or len:LEP3755_10520 or ter:Tery_3412 or aba:Acid345_2395 or bof:FQV39_14725 or apm:HIMB5_00008340

66. Glutamine Ribosylpyrophosphate 5-Phosphate Amidotransferase, EC 2.4.2.14
   H2O + L-Glutamine + PRPP -> 5-Phosphoribosylamine + PPi + L-Glutamate + H+  (cytosol)
   Genes: sam:MW0953

67. Phosphoribosylglycinamide Synthetase, EC 6.3.4.13
   ATP + Glycine + 5-Phosphoribosylamine -> ADP + Phosphate + H+ + GAR  (cytosol)
   Genes: sax:USA300HOU_1018

68. Urate,Nadh:Oxygen Oxidoreductase (5-Hydroxyisourate Forming), EC 1.14.13.113
   Urate + NADH + O2 + H+ -> 5-Hydroxyisourate + H2O + NAD  (cytosol)
   Genes: kgy:EHF36_08190 or rst:ATY39_11355

69. ATP:IDP phosphotransferase, EC 2.7.4.6
   ATP + IDP <-> ADP + ITP  (cytosol)
   Genes: sau:SA1301

70. Inosine 5'-triphosphate pyrophosphohydrolase, EC 3.6.1.-, 3.6.1.19, 3.6.1.8
   H2O + ITP -> PPi + 2 H+ + IMP  (cytosol)
   Genes: sala:ESZ53_13140 or sam:MW1034

71. ATP:ADP phosphatransferase
   ->
   Genes: sau:SA1301 Closed in the default model.

72. Gdp Phosphotransferase, EC 2.7.4.6
   ATP + GDP <-> ADP + GTP  (cytosol)
   Genes: sau:SA1301

73. Atp:Didp Phosphotransferase, EC 2.7.4.6
   dIDP + ATP <-> dITP + ADP  (cytosol)
   Genes: sau:SA1301

74. 2'-Deoxyinosine-5'-triphosphate pyrophosphohydrolase, EC 3.6.1.-, 3.6.1.19
   dITP + H2O -> dIMP + PPi + 2 H+  (cytosol)
   Genes: sala:ESZ53_13140 or sam:MW1034

75. Gtp Diphosphokinase, EC 2.7.6.5
   ATP + GTP <-> AMP + 2 H+ + Guanosine 5'-triphosphate,3'-diphosphate  (cytosol)
   Genes: sar:SAR1714 or sau:SA0864 or sau:SA2297

76. Guanosine-5'-Triphosphate,3'-Diphosphate Pyrophosphatase, EC 3.6.1.11, 3.6.1.40
   Guanosine 5'-triphosphate,3'-diphosphate + H2O -> Guanosine 3',5'-bis(diphosphate) + Phosphate + H+  (cytosol)
   Genes: tav:G4V39_10830

77. Guanosine-3',5'-bis(diphosphate) 3'-pyrophosphohydrolase, EC 3.1.7.2
   H2O + Guanosine 3',5'-bis(diphosphate) -> PPi + GDP  (cytosol)
   Genes: sar:SAR1714

78. Adenylokinase, EC 2.7.4.3
   ATP + AMP + H+ <-> 2 ADP  (cytosol)
   Genes: sau:SA2027

79. Phosphoribosylaminoimidazole-Succinocarboxamide Synthetase, EC 6.3.2.6
   5'-Phosphoribosyl-4-carboxy-5-aminoimidazole + ATP + L-Aspartate -> SAICAR + ADP + Phosphate + 2 H+  (cytosol)
   Genes: sau:SA0918

80. 5-carboxyamino-1-(5-phospho-D-ribosyl)imidazole carboxymutase, EC 5.4.99.18
   5'-Phosphoribosyl-4-carboxy-5-aminoimidazole -> H+ + 5-phosphoribosyl-5-carboxyaminoimidazole  (cytosol)
   Genes: sau:SA0916

Subsystem: Purine metabolism